Path2Models BMID000000141395: Dioxin degradation
Organism: Methylobacterium extorquens (strain PA1)
7 reactions and 5 genes.
The model assigns no subsystems; reactions are grouped by the KEGG pathway of their KEGG reaction, so a group may be only a fragment of its pathway. Arrows are two-way because the pipeline did not curate directions.

- H(+) + NADH(2-) + biphenyl + dioxygen <=> (1S,2R)-3-phenylcyclohexa-3,5-diene-1,2-diol + NAD(+) in the intracellular. biphenyl,NADH2:oxygen oxidoreductase (2,3-hydroxylating) (EC 1.14.12.18), encoded by Mext_0977.
- H(+) + biphenyl + dioxygen + NADPH <=> (1S,2R)-3-phenylcyclohexa-3,5-diene-1,2-diol + NADP(+) in the intracellular. biphenyl,NADH:oxygen oxidoreductase (2,3-hydroxylating) (EC 1.14.12.18), encoded by Mext_0977.
- H(+) + dioxygen + NADPH + 4-chlorobiphenyl <=> NADP(+) + (1S,2R)-3-(4-chlorophenyl)cyclohexa-3,5-diene-1,2-diol in the intracellular. R05262 (EC 1.14.12.18), encoded by Mext_0977.
- H(+) + NADH(2-) + dioxygen + 4-chlorobiphenyl <=> (1S,2R)-3-(4-chlorophenyl)cyclohexa-3,5-diene-1,2-diol + NAD(+) in the intracellular. biphenyl,NADH:oxygen oxidoreductase (2,3-hydroxylating) (EC 1.14.12.18), encoded by Mext_0977.
- 2 H(+) + NADH(2-) + salicylate + dioxygen <=> CO(2) + catechol + H2O + NAD(+) in the intracellular. salicylate,NADH:oxygen oxidoreductase (1-hydroxylating, decarboxylating) (EC 1.14.13.1), encoded by Mext_2203.
- H(+) + NADH(2-) + acetyl-CoA(4-) <=> CoA + acetaldehyde + NAD(+) in the intracellular. acetaldehyde:NAD+ oxidoreductase (CoA-acetylating) (EC 1.2.1.10), encoded by MetaCyc_GI32_3475_MONOMER or MetaCyc_GI32_4262_MONOMER.
- (3E)-2-oxohex-3-enedioate <=> (3E)-2-oxohex-3-enedioate in the intracellular. R03966 (EC 5.3.2.-, 5.3.2.6), encoded by Mext_3620.

Genes: Mext_3620, Mext_0977, Mext_2203, MetaCyc_GI32_3475_MONOMER, MetaCyc_GI32_4262_MONOMER